Path2Models BMID000000141451: Dioxin degradation
Organism: Bradyrhizobium japonicum USDA 6
1 reaction and 5 genes.
The model assigns no subsystems; reactions are grouped by the KEGG pathway of their KEGG reaction, so a group may be only a fragment of its pathway. Arrows are two-way because the pipeline did not curate directions.

1. R03966, EC 5.3.2.-, 5.3.2.6
   (3E)-2-oxohex-3-enedioate ⇌ (3E)-2-oxohex-3-enedioate  (intracellular)
   Genes: BJ6T_18340 or BJ6T_37630 or BJ6T_45230 or BJ6T_47340 or BJ6T_57980
   KEGG R03966